1284663.3 (emmamglass/PATHGENN): Arachidonic acid metabolism
Organism: Lactiplantibacillus plantarum ZJ316
3 reactions and 2 genes.
The model file names no subsystems; reactions are grouped by the subsystem or pathway that their identifiers have in BiGG, VMH, KEGG or MetaCyc, so a group may be only a fragment of its pathway.
Gene identifiers with a prefix, such as lpt:zj316_0423, appear to be sequence matches in KEGG and can belong to other species.

1. Glutathione: 15-HPETE oxidoreductase (rxn04841_c), EC 1.11.1.9
   15(S)-HPETE + 2 GSH => 15(S)-HETE + H2O + Oxidized glutathione  (cytosol)
   Genes: lpt:zj316_0423

2. Glutathione: 5-HPETE oxidoreductase (rxn04840_c), EC 1.11.1.9
   5(S)-HPETE + 2 GSH => 5-HETE + H2O + Oxidized glutathione  (cytosol)
   Genes: lpt:zj316_0423

3. (5Z,13E)-(15S)-9alpha,11alpha,15-trihydroxyprosta-5,13- (rxn33373_c), EC 1.1.1.184, 1.1.1.189
   Dinoprostone + NADPH + H+ <=> PGF2a + NADP  (cytosol)
   Genes: scu:SCE1572_17400